One subsystem of AGORA2 Escherichia coli IAI39, a genome-scale metabolic model of Escherichia coli IAI39, version 2.01: 13 reactions and 12 genes.

- ATP + pantetheine <-> ADP + H+ + Pantetheine 4-phosphate in the cytosol. ATP:Pantothenate 4-Phosphotransferase (EC 2.7.1.33), encoded by 585057.6.3474_7.peg or 585057.6.4509_7.peg.
- ATP + H+ + Pantetheine 4-phosphate -> Dephospho-CoA + Diphosphate in the cytosol. Phosphopantetheine Adenylyltransferase (Ec 2.7.7.3), encoded by 585057.6.4303_15.peg.
- ATP + Dephospho-CoA -> ADP + CoA + H+ in the cytosol. Dephospho Coenzyme A Kinase (EC 2.7.1.24), encoded by 585057.6.114_12.peg.
- 2-Dehydropantoate <-> 3-methyl-2-oxobutanoate + formaldehyde in the cytosol. 2 dehydropantoate formaldehyde lyase 3 methyl 2 oxobutanoate forming, encoded by ECIAI39_4396.
- 3-methyl-2-oxobutanoate + H2O + 5,10-Methylenetetrahydrofolate -> 2-Dehydropantoate + 5,6,7,8-Tetrahydrofolate in the cytosol. 3-methyl-2-oxobutanoate hydroxymethyltransferase (EC 2.1.2.11), encoded by 585057.6.145.peg.
- 2-Dehydropantoate + H+ + NADPH -> NADP+ + (R)-Pantoate in the cytosol. 2-dehydropantoate 2-reductase (EC 1.1.1.169), encoded by 585057.6.272.peg.
- beta-alanine + ATP + (R)-Pantoate -> AMP + H+ + (R)-Pantothenate + Diphosphate in the cytosol. pantothenate synthase (EC 6.3.2.1), encoded by 585057.6.144.peg.
- ATP + (R)-Pantothenate -> D-4-Phosphopantothenate + ADP + H+ in the cytosol. Pantothenate Kinase (EC 2.7.1.33), encoded by 585057.6.3474_7.peg or 585057.6.4509_7.peg.
- D-4-Phosphopantothenate + ATP + L-cysteine -> N-((R)-4-Phosphopantothenoyl)-L-cysteine + AMP + H+ + Diphosphate in the cytosol. Phosphopantothenate-Cysteine Ligase (EC 6.3.2.-, 6.3.2.5), encoded by ECIAI39_4157.
- N-((R)-4-Phosphopantothenoyl)-L-cysteine + H+ -> CO2 + Pantetheine 4-phosphate in the cytosol. Phosphopantothenoylcysteine Decarboxylase (EC 4.1.1.36), encoded by 585057.6.4308.peg.
- D-4-Phosphopantothenate + CTP + L-cysteine -> N-((R)-4-Phosphopantothenoyl)-L-cysteine + CMP + H+ + Diphosphate in the cytosol. (R)-4-Phosphopantothenate:L-Cysteine Ligase Ec:6.3.2.5, encoded by 585057.6.4308.peg.
- apoprotein + CoA -> acyl carrier protein + H+ + adenosine 3,5-bismonophosphate(4-) in the cytosol. acyl-carrier protein synthase (EC 2.7.8.7), encoded by ECIAI39_2768.
- acyl carrier protein + H2O -> apoprotein + H+ + Pantetheine 4-phosphate in the cytosol. [acyl-carrier-protein] phosphodiesterase (EC 3.1.4.14), encoded by ECIAI39_0277.

Genes: ECIAI39_4396, ECIAI39_2768, ECIAI39_0277, 585057.6.114_12.peg, 585057.6.272.peg, 585057.6.145.peg, 585057.6.144.peg, 585057.6.3474_7.peg, 585057.6.4509_7.peg, 585057.6.4308.peg, ECIAI39_4157, 585057.6.4303_15.peg

Subsystem: CoA synthesis